A KEGG organism pathway
Organism: Brucella suis bv. 1 (Prokaryotes > Bacteria > Alphaproteobacteria > Brucella) (part 2 of 8)
Genes are placed on KEGG's reference pathway by orthology. The organism may not use every step.

Reaction sequence 7:
7. N-Succinyl-LL-2,6-diaminoheptanedioate <=> LL-2,6-Diaminoheptanedioate. N-Succinyl-LL-2,6-diaminoheptanedioate + H2O <=> Succinate + LL-2,6-Diaminoheptanedioate (R02734, EC 3.5.1.18). Catalysed by succinyl-diaminopimelate desuccinylase: dapE (BSS2_II0979).
8. LL-2,6-Diaminoheptanedioate <=> meso-2,6-Diaminoheptanedioate (R02735, EC 5.1.1.7). Catalysed by diaminopimelate epimerase: dapF (BSS2_I1868).
9. meso-2,6-Diaminoheptanedioate <=> L-Lysine. meso-2,6-Diaminoheptanedioate <=> L-Lysine + CO2 (R00451, EC 4.1.1.20). Catalysed by diaminopimelate decarboxylase: lysA (BSS2_I1917).

Reaction sequence 8:
1. ADP <=> dADP. dADP + Thioredoxin disulfide + H2O <=> Thioredoxin + ADP (R02017, EC 1.17.4.1). Catalysed by ribonucleoside-diphosphate reductase alpha chain: BSS2_I1015, nrdE (BSS2_II0301); ribonucleoside-diphosphate reductase beta chain: nrdF (BSS2_II0302).
2. dADP <=> dATP. ATP + dADP <=> ADP + dATP (R01137, EC 2.7.4.6). Catalysed by nucleoside-diphosphate kinase: ndk (BSS2_I0676).
3. New starting compound: GDP <=> dGDP. dGDP + Thioredoxin disulfide + H2O <=> GDP + Thioredoxin (R02019, EC 1.17.4.1). Catalysed by ribonucleoside-diphosphate reductase alpha chain: BSS2_I1015, nrdE; ribonucleoside-diphosphate reductase beta chain: nrdF.
4. dGDP <=> dGTP. ATP + dGDP <=> ADP + dGTP (R01857, EC 2.7.4.6). Catalysed by nucleoside-diphosphate kinase: ndk.
5. New starting compound: CDP <=> dCDP. dCDP + Thioredoxin disulfide + H2O <=> Thioredoxin + CDP (R02024, EC 1.17.4.1). Catalysed by ribonucleoside-diphosphate reductase alpha chain: BSS2_I1015, nrdE; ribonucleoside-diphosphate reductase beta chain: nrdF.
6. dCDP <=> dCTP. ATP + dCDP <=> ADP + dCTP (R02326, EC 2.7.4.6). Catalysed by nucleoside-diphosphate kinase: ndk.
7. New starting compound: UDP <=> dUDP. dUDP + Thioredoxin disulfide + H2O <=> Thioredoxin + UDP (R02018, EC 1.17.4.1). Catalysed by ribonucleoside-diphosphate reductase alpha chain: BSS2_I1015, nrdE; ribonucleoside-diphosphate reductase beta chain: nrdF.
8. dUDP <=> dUTP. ATP + dUDP <=> ADP + dUTP (R02331, EC 2.7.4.6). Catalysed by nucleoside-diphosphate kinase: ndk.

Reaction sequence 9:
1. Oxaloacetate <=> Phosphoenolpyruvate. ATP + Oxaloacetate <=> ADP + Phosphoenolpyruvate + CO2 (R00341, EC 4.1.1.49). Catalysed by phosphoenolpyruvate carboxykinase (ATP): pckA (BSS2_I2023).
2. Phosphoenolpyruvate <=> 2-Phospho-D-glycerate. 2-Phospho-D-glycerate <=> Phosphoenolpyruvate + H2O (R00658, EC 4.2.1.11). Catalysed by enolase 1/2/3: eno (BSS2_I1101).
3. 2-Phospho-D-glycerate <=> 3-Phospho-D-glycerate (R01518, EC 5.4.2.11). Catalysed by 2,3-bisphosphoglycerate-dependent phosphoglycerate mutase: gpm (BSS2_II1000).
4. 3-Phospho-D-glycerate <=> 3-Phospho-D-glyceroyl phosphate. ATP + 3-Phospho-D-glycerate <=> ADP + 3-Phospho-D-glyceroyl phosphate (R01512, EC 2.7.2.3). Catalysed by phosphoglycerate kinase: pgk (BSS2_I1674).
5. 3-Phospho-D-glyceroyl phosphate <=> D-Glyceraldehyde 3-phosphate. D-Glyceraldehyde 3-phosphate + Orthophosphate + NAD+ <=> 3-Phospho-D-glyceroyl phosphate + NADH + H+ (R01061, EC 1.2.1.12). Catalysed by glyceraldehyde 3-phosphate dehydrogenase (phosphorylating): gap (BSS2_I1673).
6. D-Glyceraldehyde 3-phosphate <=> Glycerone phosphate (R01015, EC 5.3.1.1). Catalysed by triosephosphate isomerase (TIM): tpiA (BSS2_I1107).
7. Glycerone phosphate + D-Glyceraldehyde 3-phosphate <=> D-Fructose 1,6-bisphosphate. D-Fructose 1,6-bisphosphate <=> Glycerone phosphate + D-Glyceraldehyde 3-phosphate (R01068, EC 4.1.2.13). Catalysed by fructose-bisphosphate aldolase, class II: fbaA (BSS2_II0825).
8. D-Fructose 1,6-bisphosphate <=> D-Fructose 6-phosphate. D-Fructose 1,6-bisphosphate + H2O <=> D-Fructose 6-phosphate + Orthophosphate (R00762, EC 3.1.3.11). Catalysed by fructose-1,6-bisphosphatase I: fbp (BSS2_II0826); fructose-1,6-bisphosphatase II / sedoheptulose-1,7-bisphosphatase: glpX (BSS2_I1240).

Reaction sequence 10:
1. GTP <=> Formamidopyrimidine nucleoside triphosphate. Reaction R00428 (folE), as in step 1 of reaction sequence 3.
2. Formamidopyrimidine nucleoside triphosphate <=> 2,5-Diaminopyrimidine nucleoside triphosphate. Reaction R05046 (folE), as in step 2 of reaction sequence 3.
3. 2,5-Diaminopyrimidine nucleoside triphosphate <=> 2,5-Diamino-6-(5'-triphosphoryl-3',4'-trihydroxy-2'-oxopentyl)-amino-4-oxopyrimidine. Reaction R05048 (folE), as in step 3 of reaction sequence 3.
4. 2,5-Diamino-6-(5'-triphosphoryl-3',4'-trihydroxy-2'-oxopentyl)-amino-4-oxopyrimidine <=> 7,8-Dihydroneopterin 3'-triphosphate. Reaction R04639 (folE), as in step 4 of reaction sequence 3.
5. 7,8-Dihydroneopterin 3'-triphosphate <=> 6-Carboxy-5,6,7,8-tetrahydropterin. 7,8-Dihydroneopterin 3'-triphosphate + H2O <=> 6-Carboxy-5,6,7,8-tetrahydropterin + Acetaldehyde + Triphosphate (R09959, EC 4.1.2.50). Catalysed by 6-pyruvoyltetrahydropterin/6-carboxytetrahydropterin synthase: BSS2_I1907.
6. 6-Carboxy-5,6,7,8-tetrahydropterin <=> 7-Carboxy-7-carbaguanine. 6-Carboxy-5,6,7,8-tetrahydropterin <=> 7-Carboxy-7-carbaguanine + Ammonia (R10002, EC 4.3.99.3). Catalysed by 7-carboxy-7-deazaguanine synthase: BSS2_I1908.
7. 7-Carboxy-7-carbaguanine <=> 7-Cyano-7-carbaguanine. 2 ATP + Ammonia + 7-Carboxy-7-carbaguanine <=> 2 AMP + 2 Diphosphate + 7-Cyano-7-carbaguanine (R09978, EC 6.3.4.20). Catalysed by 7-cyano-7-deazaguanine synthase: BSS2_I1906.
8. 7-Cyano-7-carbaguanine <=> 7-Aminomethyl-7-carbaguanine. 7-Aminomethyl-7-carbaguanine + 2 NADP+ <=> 7-Cyano-7-carbaguanine + 2 NADPH + 2 H+ (R07605, EC 1.7.1.13). Catalysed by 7-cyano-7-deazaguanine reductase: BSS2_I1152.

Reaction sequence 11:
1. Phosphoenolpyruvate + D-Erythrose 4-phosphate <=> 2-Dehydro-3-deoxy-D-arabino-heptonate 7-phosphate. Phosphoenolpyruvate + D-Erythrose 4-phosphate + H2O <=> 2-Dehydro-3-deoxy-D-arabino-heptonate 7-phosphate + Orthophosphate (R01826, EC 2.5.1.54). Catalysed by 3-deoxy-7-phosphoheptulonate synthase: dhs (BSS2_I0987).
2. 2-Dehydro-3-deoxy-D-arabino-heptonate 7-phosphate <=> 3-Dehydroquinate. 2-Dehydro-3-deoxy-D-arabino-heptonate 7-phosphate <=> 3-Dehydroquinate + Orthophosphate (R03083, EC 4.2.3.4). Catalysed by 3-dehydroquinate synthase: aroB (BSS2_I1962).
3. 3-Dehydroquinate <=> 3-Dehydroshikimate. 3-Dehydroquinate <=> 3-Dehydroshikimate + H2O (R03084, EC 4.2.1.10). Catalysed by 3-dehydroquinate dehydratase II: aroQ (BSS2_I0889).
4. 3-Dehydroshikimate <=> Shikimate. Shikimate + NADP+ <=> 3-Dehydroshikimate + NADPH + H+ (R02413, EC 1.1.1.25). Catalysed by shikimate dehydrogenase: aroE (BSS2_I2003).
5. Shikimate <=> Shikimate 3-phosphate. ATP + Shikimate <=> ADP + Shikimate 3-phosphate (R02412, EC 2.7.1.71). Catalysed by shikimate kinase: aroK (BSS2_I1963).
6. Shikimate 3-phosphate <=> 5-O-(1-Carboxyvinyl)-3-phosphoshikimate. Phosphoenolpyruvate + Shikimate 3-phosphate <=> Orthophosphate + 5-O-(1-Carboxyvinyl)-3-phosphoshikimate (R03460, EC 2.5.1.19). Catalysed by 3-phosphoshikimate 1-carboxyvinyltransferase: aroA (BSS2_I0024).
7. 5-O-(1-Carboxyvinyl)-3-phosphoshikimate <=> Chorismate. 5-O-(1-Carboxyvinyl)-3-phosphoshikimate <=> Chorismate + Orthophosphate (R01714, EC 4.2.3.5). Catalysed by chorismate synthase: aroC (BSS2_I0418).

Reaction sequence 12:
1. D-Fructose 6-phosphate <=> D-Glucosamine 6-phosphate. L-Glutamine + D-Fructose 6-phosphate <=> L-Glutamate + D-Glucosamine 6-phosphate (R00768, EC 2.6.1.16). Catalysed by glutamine---fructose-6-phosphate transaminase (isomerizing): glmS (BSS2_II0554), nagB (BSS2_II0864).
2. D-Glucosamine 6-phosphate <=> alpha-D-Glucosamine 1-phosphate. alpha-D-Glucosamine 1-phosphate <=> D-Glucosamine 6-phosphate (R02060, EC 5.4.2.10). Catalysed by phosphoglucosamine mutase: glmM (BSS2_I1636).
3. alpha-D-Glucosamine 1-phosphate <=> N-Acetyl-alpha-D-glucosamine 1-phosphate. Acetyl-CoA + alpha-D-Glucosamine 1-phosphate <=> CoA + N-Acetyl-alpha-D-glucosamine 1-phosphate (R05332, EC 2.3.1.157). Catalysed by bifunctional UDP-N-acetylglucosamine pyrophosphorylase / glucosamine-1-phosphate N-acetyltransferase: glmU (BSS2_II0555).
4. N-Acetyl-alpha-D-glucosamine 1-phosphate <=> UDP-N-acetyl-alpha-D-glucosamine. UTP + N-Acetyl-alpha-D-glucosamine 1-phosphate <=> Diphosphate + UDP-N-acetyl-alpha-D-glucosamine (R00416, EC 2.7.7.23). Catalysed by bifunctional UDP-N-acetylglucosamine pyrophosphorylase / glucosamine-1-phosphate N-acetyltransferase: glmU.
5. UDP-N-acetyl-alpha-D-glucosamine <=> UDP-N-acetyl-3-(1-carboxyvinyl)-D-glucosamine. Phosphoenolpyruvate + UDP-N-acetyl-alpha-D-glucosamine <=> UDP-N-acetyl-3-(1-carboxyvinyl)-D-glucosamine + Orthophosphate (R00660, EC 2.5.1.7). Catalysed by UDP-N-acetylglucosamine 1-carboxyvinyltransferase: murA (BSS2_I0247).
6. UDP-N-acetyl-3-(1-carboxyvinyl)-D-glucosamine <=> UDP-N-acetylmuramate. UDP-N-acetylmuramate + NAD+ <=> UDP-N-acetyl-3-(1-carboxyvinyl)-D-glucosamine + NADH + H+ (R03191, EC 1.3.1.98). Catalysed by UDP-N-acetylmuramate dehydrogenase: murB (BSS2_I1389). Alternatively: UDP-N-acetylmuramate + NADP+ <=> UDP-N-acetyl-3-(1-carboxyvinyl)-D-glucosamine + NADPH + H+ (R03192, EC 1.3.1.98). Catalysed by UDP-N-acetylmuramate dehydrogenase: murB.

Reaction sequence 13:
1. Chorismate <=> Anthranilate. Chorismate + Ammonia <=> Anthranilate + Pyruvate + H2O (R00985, EC 4.1.3.27). Catalysed by anthranilate synthase: trpE (BSS2_I1523). Alternatively: Chorismate + L-Glutamine <=> Anthranilate + Pyruvate + L-Glutamate (R00986, EC 4.1.3.27). Catalysed by anthranilate synthase: trpE.
2. Anthranilate <=> N-(5-Phospho-D-ribosyl)anthranilate. N-(5-Phospho-D-ribosyl)anthranilate + Diphosphate <=> Anthranilate + 5-Phospho-alpha-D-ribose 1-diphosphate (R01073, EC 2.4.2.18). Catalysed by anthranilate phosphoribosyltransferase: trpD (BSS2_I1109).
3. N-(5-Phospho-D-ribosyl)anthranilate <=> 1-(2-Carboxyphenylamino)-1-deoxy-D-ribulose 5-phosphate (R03509, EC 5.3.1.24). Catalysed by phosphoribosylanthranilate isomerase: trpF (BSS2_I2045).
4. 1-(2-Carboxyphenylamino)-1-deoxy-D-ribulose 5-phosphate <=> Indoleglycerol phosphate. 1-(2-Carboxyphenylamino)-1-deoxy-D-ribulose 5-phosphate <=> Indoleglycerol phosphate + CO2 + H2O (R03508, EC 4.1.1.48). Catalysed by indole-3-glycerol phosphate synthase: trpC (BSS2_I1110).
5. Indoleglycerol phosphate <=> L-Tryptophan. L-Serine + Indoleglycerol phosphate <=> L-Tryptophan + D-Glyceraldehyde 3-phosphate + H2O (R02722, EC 4.2.1.20). Catalysed by tryptophan synthase alpha chain: trpA (BSS2_I2042); tryptophan synthase beta chain: trpB (BSS2_I2044).

Reaction sequence 14:
1. Uracil <=> 5,6-Dihydrouracil. 5,6-Dihydrouracil + NAD+ <=> Uracil + NADH + H+ (R00977, EC 1.3.1.1). Catalysed by dihydropyrimidine dehydrogenase (NAD+) subunit PreT: BSS2_I0279; dihydropyrimidine dehydrogenase (NAD+) subunit PreA: BSS2_I0278.
2. 5,6-Dihydrouracil <=> 3-Ureidopropionate. 5,6-Dihydrouracil + H2O <=> 3-Ureidopropionate (R02269, EC 3.5.2.2). Catalysed by dihydropyrimidinase: dhT (BSS2_I0274).
3. 3-Ureidopropionate <=> beta-Alanine. 3-Ureidopropionate + H2O <=> beta-Alanine + CO2 + Ammonia (R00905, EC 3.5.1.6). Catalysed by beta-ureidopropionase / N-carbamoyl-L-amino-acid hydrolase: BSS2_I0275.
4. New starting compound: Thymine <=> (R)-5,6-Dihydrothymine. (R)-5,6-Dihydrothymine + NAD+ <=> Thymine + NADH + H+ (R11026, EC 1.3.1.1). Catalysed by dihydropyrimidine dehydrogenase (NAD+) subunit PreT: BSS2_I0279; dihydropyrimidine dehydrogenase (NAD+) subunit PreA: BSS2_I0278.
5. (R)-5,6-Dihydrothymine <=> (R)-3-Ureidoisobutyrate. (R)-5,6-Dihydrothymine + H2O <=> (R)-3-Ureidoisobutyrate (R03055, EC 3.5.2.2). Catalysed by dihydropyrimidinase: dhT.
6. (R)-3-Ureidoisobutyrate <=> (R)-3-Amino-2-methylpropanoate. (R)-3-Ureidoisobutyrate + H2O <=> (R)-3-Amino-2-methylpropanoate + CO2 + Ammonia (R04666, EC 3.5.1.6). Catalysed by beta-ureidopropionase / N-carbamoyl-L-amino-acid hydrolase: BSS2_I0275.

Reaction sequence 15:
1. Acetyl-CoA + Oxaloacetate <=> Citrate. Reaction R00351 (gltA), as in step 1 of reaction sequence 2.
2. Citrate <=> cis-Aconitate. Reaction R01325 (acnA), as in step 2 of reaction sequence 2.
3. cis-Aconitate <=> Isocitrate. Reaction R01900 (acnA), as in step 2 of reaction sequence 2.
4. Isocitrate <=> Glyoxylate. Isocitrate <=> Succinate + Glyoxylate (R00479, EC 4.1.3.1). Catalysed by isocitrate/methylisocitrate lyase: aceA (BSS2_I1566).
5. Acetyl-CoA + Glyoxylate <=> (S)-Malate. (S)-Malate + CoA <=> Acetyl-CoA + H2O + Glyoxylate (R00472, EC 2.3.3.9). Catalysed by malate synthase: glcB (BSS2_I1597).
6. (S)-Malate <=> Oxaloacetate. Reaction R00342 (mdh), as in step 10 of reaction sequence 2.

Reaction sequence 16:
1. L-Aspartate <=> 4-Phospho-L-aspartate. Reaction R00480 (BSS2_I1810), as in step 1 of reaction sequence 7.
2. 4-Phospho-L-aspartate <=> L-Aspartate 4-semialdehyde. Reaction R02291 (asd), as in step 2 of reaction sequence 7.
3. L-Aspartate 4-semialdehyde <=> L-Homoserine. L-Homoserine + NAD+ <=> L-Aspartate 4-semialdehyde + NADH + H+ (R01773, EC 1.1.1.3). Catalysed by homoserine dehydrogenase: hom (BSS2_I1241). Alternatively: L-Homoserine + NADP+ <=> L-Aspartate 4-semialdehyde + NADPH + H+ (R01775, EC 1.1.1.3). Catalysed by homoserine dehydrogenase: hom.
4. L-Homoserine <=> O-Phospho-L-homoserine. ATP + L-Homoserine <=> ADP + O-Phospho-L-homoserine (R01771, EC 2.7.1.39). Catalysed by homoserine kinase type II: thrB (BSS2_I0466).
5. O-Phospho-L-homoserine <=> L-Threonine. O-Phospho-L-homoserine + H2O <=> L-Threonine + Orthophosphate (R01466, EC 4.2.3.1). Catalysed by threonine synthase: thrC (BSS2_I0474).

Reaction sequence 17:
1. UDP <=> dUDP. Reaction R02018 (BSS2_I1015, nrdE, nrdF), as in step 7 of reaction sequence 8.
2. dUDP <=> dUTP. Reaction R02331 (ndk), as in step 8 of reaction sequence 8.
3. dUTP <=> dUMP. dUTP + H2O <=> dUMP + Diphosphate (R02100, EC 3.6.1.23). Catalysed by dUTP diphosphatase: dut (BSS2_I1621).
4. dUMP <=> dTMP. dUMP + 5,10-Methylenetetrahydrofolate <=> Dihydrofolate + dTMP (R02101, EC 2.1.1.45). Catalysed by thymidylate synthase: thyA (BSS2_I1359).
5. dTMP <=> dTDP. ATP + dTMP <=> ADP + dTDP (R02094, EC 2.7.4.9). Catalysed by dTMP kinase: tmk (BSS2_I0966).
6. dTDP <=> dTTP. ATP + dTDP <=> ADP + dTTP (R02093, EC 2.7.4.6). Catalysed by nucleoside-diphosphate kinase: ndk.

Reaction sequence 18 (genes listed for only part of it):
1. AMP <=> IMP. Reaction R00181. No gene is listed for this step.
2. IMP <=> Inosine. IMP + H2O <=> Inosine + Orthophosphate (R01126, EC 3.1.3.5). Catalysed by 5'/3'-nucleotidase: surE (BSS2_I0867).
3. From the substrate of step 1: AMP <=> Adenosine. AMP + H2O <=> Adenosine + Orthophosphate (R00183, EC 3.1.3.5). Catalysed by 5'/3'-nucleotidase: surE.
4. Adenosine <=> Inosine. Adenosine + H2O <=> Inosine + Ammonia (R01560, EC 3.5.4.4). Catalysed by purine-nucleoside/S-methyl-5'-thioadenosine phosphorylase / adenosine deaminase: BSS2_I1487.
5. Inosine <=> Hypoxanthine. Inosine + Orthophosphate <=> Hypoxanthine + alpha-D-Ribose 1-phosphate (R01863, EC 2.4.2.1). Catalysed by purine-nucleoside/S-methyl-5'-thioadenosine phosphorylase / adenosine deaminase: BSS2_I1487.
6. Hypoxanthine <=> Xanthine. Hypoxanthine + NAD+ + H2O <=> Xanthine + NADH + H+ (R01768, EC 1.17.1.4). Catalysed by xanthine dehydrogenase small subunit: BSS2_I0343; xanthine dehydrogenase large subunit: BSS2_I0344.
7. Xanthine <=> Urate. Xanthine + NAD+ + H2O <=> Urate + NADH + H+ (R02103, EC 1.17.1.4). Catalysed by xanthine dehydrogenase small subunit: BSS2_I0343; xanthine dehydrogenase large subunit: BSS2_I0344.

Reaction sequence 19:
1. L-Glutamate <=> N-Acetyl-L-glutamate. Acetyl-CoA + L-Glutamate <=> CoA + N-Acetyl-L-glutamate (R00259, EC 2.3.1.1). Catalysed by glutamate N-acetyltransferase / amino-acid N-acetyltransferase: argJ (BSS2_I1877).
2. N-Acetyl-L-glutamate <=> N-Acetyl-L-glutamate 5-phosphate. ATP + N-Acetyl-L-glutamate <=> ADP + N-Acetyl-L-glutamate 5-phosphate (R02649, EC 2.7.2.8). Catalysed by acetylglutamate kinase: argB (BSS2_II0973).
3. N-Acetyl-L-glutamate 5-phosphate <=> N-Acetyl-L-glutamate 5-semialdehyde. N-Acetyl-L-glutamate 5-semialdehyde + Orthophosphate + NADP+ <=> N-Acetyl-L-glutamate 5-phosphate + NADPH + H+ (R03443, EC 1.2.1.38). Catalysed by N-acetyl-gamma-glutamyl-phosphate reductase: argC (BSS2_I0770).
4. N-Acetyl-L-glutamate 5-semialdehyde <=> N-Acetylornithine. N-Acetylornithine + 2-Oxoglutarate <=> N-Acetyl-L-glutamate 5-semialdehyde + L-Glutamate (R02283, EC 2.6.1.11). Catalysed by acetylornithine/N-succinyldiaminopimelate aminotransferase: argD.
5. N-Acetylornithine <=> L-Ornithine. N-Acetylornithine + L-Glutamate <=> L-Ornithine + N-Acetyl-L-glutamate (R02282, EC 2.3.1.35). Catalysed by glutamate N-acetyltransferase / amino-acid N-acetyltransferase: argJ.

Reaction sequence 20:
1. IMP <=> Xanthosine 5'-phosphate. IMP + NAD+ + H2O <=> Xanthosine 5'-phosphate + NADH + H+ (R01130, EC 1.1.1.205). Catalysed by IMP dehydrogenase: guaB (BSS2_II0334).
2. Xanthosine 5'-phosphate <=> GMP. ATP + Xanthosine 5'-phosphate + Ammonia <=> AMP + Diphosphate + GMP (R01230, EC 6.3.5.2). Catalysed by GMP synthase (glutamine-hydrolysing): guaA (BSS2_II0344). Alternatively: ATP + Xanthosine 5'-phosphate + L-Glutamine + H2O <=> AMP + Diphosphate + GMP + L-Glutamate (R01231, EC 6.3.5.2). Catalysed by GMP synthase (glutamine-hydrolysing): guaA.
3. GMP <=> GDP. ATP + GMP <=> ADP + GDP (R00332, EC 2.7.4.8). Catalysed by guanylate kinase: gmk (BSS2_I0454).
4. GDP <=> GTP. ATP + GDP <=> ADP + GTP (R00330, EC 2.7.4.6). Catalysed by nucleoside-diphosphate kinase: ndk.

Reaction sequence 21:
1. UMP <=> UDP. ATP + UMP <=> ADP + UDP (R00158, EC 2.7.4.22). Catalysed by uridylate kinase: pyrH (BSS2_I1129).
2. UDP <=> UTP. ATP + UDP <=> ADP + UTP (R00156, EC 2.7.4.6). Catalysed by nucleoside-diphosphate kinase: ndk.
3. UTP <=> CTP. ATP + UTP + Ammonia <=> ADP + Orthophosphate + CTP (R00571, EC 6.3.4.2). Catalysed by CTP synthase: pyrG (BSS2_I1103). Alternatively: ATP + UTP + L-Glutamine + H2O <=> ADP + Orthophosphate + CTP + L-Glutamate (R00573, EC 6.3.4.2). Catalysed by CTP synthase: pyrG.
4. CTP <=> CDP. ATP + CDP <=> ADP + CTP (R00570, EC 2.7.4.6). Catalysed by nucleoside-diphosphate kinase: ndk.

Reaction sequence 22:
1. L-Histidine <=> Urocanate. L-Histidine <=> Urocanate + Ammonia (R01168, EC 4.3.1.3). Catalysed by histidine ammonia-lyase: hutH (BSS2_II0882).
2. Urocanate <=> 4-Imidazolone-5-propanoate. 4-Imidazolone-5-propanoate <=> Urocanate + H2O (R02914, EC 4.2.1.49). Catalysed by urocanate hydratase: hutU (BSS2_II0884).
3. 4-Imidazolone-5-propanoate <=> N-Formimino-L-glutamate. 4-Imidazolone-5-propanoate + H2O <=> N-Formimino-L-glutamate (R02288, EC 3.5.2.7). Catalysed by imidazolonepropionase: hutI (BSS2_II0881).
4. N-Formimino-L-glutamate <=> N-Formyl-L-glutamate. N-Formimino-L-glutamate + H2O <=> N-Formyl-L-glutamate + Ammonia (R02286, EC 3.5.3.13). Catalysed by formimidoylglutamate deiminase: BSS2_II0880.
5. N-Formyl-L-glutamate <=> L-Glutamate. N-Formyl-L-glutamate + H2O <=> Formate + L-Glutamate (R00525, EC 3.5.1.68). Catalysed by N-formylglutamate deformylase: hutG (BSS2_II0883).

Reaction sequence 23:
1. Pantothenate <=> D-4'-Phosphopantothenate. ATP + Pantothenate <=> ADP + D-4'-Phosphopantothenate (R03018, EC 2.7.1.33). Catalysed by type I pantothenate kinase: coaA (BSS2_I2021).
2. D-4'-Phosphopantothenate <=> (R)-4'-Phosphopantothenoyl-L-cysteine. CTP + D-4'-Phosphopantothenate + L-Cysteine <=> CMP + Diphosphate + (R)-4'-Phosphopantothenoyl-L-cysteine (R04231, EC 6.3.2.5). Catalysed by phosphopantothenoylcysteine decarboxylase / phosphopantothenate---cysteine ligase: coaBC (BSS2_II1012).
3. (R)-4'-Phosphopantothenoyl-L-cysteine <=> Pantetheine 4'-phosphate. (R)-4'-Phosphopantothenoyl-L-cysteine <=> Pantetheine 4'-phosphate + CO2 (R03269, EC 4.1.1.36). Catalysed by phosphopantothenoylcysteine decarboxylase / phosphopantothenate---cysteine ligase: coaBC.
4. Pantetheine 4'-phosphate <=> Dephospho-CoA. ATP + Pantetheine 4'-phosphate <=> Diphosphate + Dephospho-CoA (R03035, EC 2.7.7.3). Catalysed by pantetheine-phosphate adenylyltransferase: coaD (BSS2_I1064).
5. Dephospho-CoA <=> CoA. ATP + Dephospho-CoA <=> ADP + CoA (R00130, EC 2.7.1.24). Catalysed by dephospho-CoA kinase: coaE (BSS2_I2004).

Reaction sequence 24:
1. Pimeloyl-[acyl-carrier protein] <=> 8-Amino-7-oxononanoate. Pimeloyl-[acyl-carrier protein] + L-Alanine <=> 8-Amino-7-oxononanoate + Acyl-carrier protein + CO2 (R10124, EC 2.3.1.47). Catalysed by 8-amino-7-oxononanoate synthase: bioF (BSS2_II0467).
2. New starting compound: Pimeloyl-CoA <=> 8-Amino-7-oxononanoate. Pimeloyl-CoA + L-Alanine <=> 8-Amino-7-oxononanoate + CoA + CO2 (R03210, EC 2.3.1.47). Catalysed by 8-amino-7-oxononanoate synthase: bioF.
3. 8-Amino-7-oxononanoate <=> 7,8-Diaminononanoate. S-Adenosyl-L-methionine + 8-Amino-7-oxononanoate <=> S-Adenosyl-4-methylthio-2-oxobutanoate + 7,8-Diaminononanoate (R03231, EC 2.6.1.62). Catalysed by adenosylmethionine---8-amino-7-oxononanoate aminotransferase: bioA (BSS2_II0465).
4. 7,8-Diaminononanoate <=> Dethiobiotin. ATP + 7,8-Diaminononanoate + CO2 <=> ADP + Orthophosphate + Dethiobiotin (R03182, EC 6.3.3.3). Catalysed by dethiobiotin synthetase: bioD (BSS2_II0466).
5. Dethiobiotin <=> Biotin. Dethiobiotin + Sulfur donor + 2 S-Adenosyl-L-methionine + 2 e- + 2 H+ <=> Biotin + 2 L-Methionine + 2 5'-Deoxyadenosine (R01078, EC 2.8.1.6). Catalysed by biotin synthase: bioB (BSS2_II0468).

Reaction sequence 25:
1. Nitrate <=> Nitrite. Nitrite + Acceptor + H2O <=> Nitrate + Reduced acceptor (R00798, EC 1.7.99.-). Catalysed by nitrate reductase / nitrite oxidoreductase, alpha subunit: narG (BSS2_II0284); nitrate reductase / nitrite oxidoreductase, beta subunit: narH (BSS2_II0283); nitrate reductase gamma subunit: narI (BSS2_II0281).
2. Nitrite <=> Nitric oxide. Nitric oxide + H2O + Ferricytochrome c <=> Nitrite + Ferrocytochrome c + H+ (R00783, EC 1.7.2.1). Catalysed by nitrite reductase (NO-forming): BSS2_II0246. Alternatively: Nitric oxide + H2O + Oxidized azurin <=> Nitrite + Reduced azurin + H+ (R00785, EC 1.7.2.1). Catalysed by nitrite reductase (NO-forming): BSS2_II0246.
3. Nitric oxide <=> Nitrous oxide. 2 Nitric oxide + 2 Ferrocytochrome c + 2 H+ <=> Nitrous oxide + 2 Ferricytochrome c + H2O (R00294, EC 1.7.2.5). Catalysed by nitric oxide reductase subunit C: norC (BSS2_II0234); nitric oxide reductase subunit B: norB (BSS2_II0235).
4. Nitrous oxide <=> Nitrogen. Nitrogen + 2 Ferricytochrome c + H2O <=> Nitrous oxide + 2 Ferrocytochrome c + 2 H+ (R02804, EC 1.7.2.4). Catalysed by nitrous-oxide reductase: nosZ (BSS2_II0260).

Reaction sequence 26:
1. GTP <=> (8S)-3',8-Cyclo-7,8-dihydroguanosine 5'-triphosphate. GTP + S-Adenosyl-L-methionine + Reduced acceptor <=> (8S)-3',8-Cyclo-7,8-dihydroguanosine 5'-triphosphate + 5'-Deoxyadenosine + L-Methionine + Acceptor (R09394, EC 4.1.99.22). Catalysed by GTP 3',8-cyclase: moaA (BSS2_I0935).
2. (8S)-3',8-Cyclo-7,8-dihydroguanosine 5'-triphosphate <=> Precursor Z. (8S)-3',8-Cyclo-7,8-dihydroguanosine 5'-triphosphate + H2O <=> Precursor Z + Diphosphate (R11372, EC 4.6.1.17). Catalysed by cyclic pyranopterin monophosphate synthase: moaC (BSS2_I1111).
3. Precursor Z <=> Molybdopterin. Precursor Z + 2 Thiocarboxy-[sulfur-carrier protein] <=> Molybdopterin + 2 Sulfur-carrier protein (R09395, EC 2.8.1.12). Catalysed by molybdopterin synthase catalytic subunit: moaE (BSS2_I0678).
4. Molybdopterin <=> Adenylated molybdopterin. ATP + Molybdopterin <=> Diphosphate + Adenylated molybdopterin (R09726, EC 2.7.7.75). Catalysed by molybdopterin adenylyltransferase: mogA (BSS2_II0472).
5. Adenylated molybdopterin <=> Molybdoenzyme molybdenum cofactor. Adenylated molybdopterin + Molybdate <=> Molybdoenzyme molybdenum cofactor + AMP + H2O (R09735, EC 2.10.1.1). Catalysed by molybdopterin molybdotransferase: moeA (BSS2_I1112).

Reaction sequence 27:
1. D-Fructose 6-phosphate <=> D-Mannose 6-phosphate. D-Mannose 6-phosphate <=> D-Fructose 6-phosphate (R00772, EC 5.3.1.8). Catalysed by mannose-1-phosphate guanylyltransferase / mannose-6-phosphate isomerase: BSS2_II0330; mannose-6-phosphate isomerase: manA (BSS2_I0523).
2. D-Mannose 6-phosphate <=> D-Mannose 1-phosphate (R01818, EC 5.4.2.8). Catalysed by phosphomannomutase: BSS2_I0521, BSS2_II0331.
3. D-Mannose 1-phosphate <=> GDP-mannose. GTP + D-Mannose 1-phosphate <=> Diphosphate + GDP-mannose (R00885, EC 2.7.7.13). Catalysed by mannose-1-phosphate guanylyltransferase: BSS2_I0522; mannose-1-phosphate guanylyltransferase / mannose-6-phosphate isomerase: BSS2_II0330.
4. GDP-mannose <=> GDP-4-dehydro-6-deoxy-D-mannose. GDP-mannose <=> GDP-4-dehydro-6-deoxy-D-mannose + H2O (R00888, EC 4.2.1.47). Catalysed by GDPmannose 4,6-dehydratase: gmd (BSS2_I0509), BSS2_II0400.
5. GDP-4-dehydro-6-deoxy-D-mannose <=> GDP-4-amino-4,6-dideoxy-alpha-D-mannose. GDP-4-amino-4,6-dideoxy-alpha-D-mannose + 2-Oxoglutarate <=> GDP-4-dehydro-6-deoxy-D-mannose + L-Glutamate (R10460, EC 2.6.1.102). Catalysed by perosamine synthetase: BSS2_I0508.

Reaction sequence 28:
1. IMP <=> N6-(1,2-Dicarboxyethyl)-AMP. GTP + IMP + L-Aspartate <=> GDP + Orthophosphate + N6-(1,2-Dicarboxyethyl)-AMP (R01135, EC 6.3.4.4). Catalysed by adenylosuccinate synthase: purA (BSS2_I1629).
2. N6-(1,2-Dicarboxyethyl)-AMP <=> AMP. N6-(1,2-Dicarboxyethyl)-AMP <=> Fumarate + AMP (R01083, EC 4.3.2.2). Catalysed by adenylosuccinate lyase: purB.
3. AMP <=> ADP. ATP + AMP <=> 2 ADP (R00127, EC 2.7.4.3). Catalysed by adenylate kinase: BSS2_I0706, adk (BSS2_I1180).
4. ADP <=> ATP. ATP + NDP <=> ADP + Nucleoside triphosphate (R00331, EC 2.7.4.6). Catalysed by nucleoside-diphosphate kinase: ndk.

Reaction sequence 29:
1. Sulfate <=> Adenylyl sulfate. ATP + Sulfate <=> Diphosphate + Adenylyl sulfate (R00529, EC 2.7.7.4). Catalysed by bifunctional enzyme CysN/CysC: cysNC (BSS2_I0191); sulfate adenylyltransferase subunit 2: cysD (BSS2_I0190).
2. Adenylyl sulfate <=> 3'-Phosphoadenylyl sulfate. ATP + Adenylyl sulfate <=> ADP + 3'-Phosphoadenylyl sulfate (R00509, EC 2.7.1.25). Catalysed by bifunctional enzyme CysN/CysC: cysNC.
3. 3'-Phosphoadenylyl sulfate <=> Sulfite. Thioredoxin + 3'-Phosphoadenylyl sulfate <=> Thioredoxin disulfide + Sulfite + Adenosine 3',5'-bisphosphate (R02021, EC 1.8.4.8). Catalysed by phosphoadenosine phosphosulfate reductase: cysH (BSS2_I0179).
4. Sulfite <=> Hydrogen sulfide. Hydrogen sulfide + 3 NADP+ + 3 H2O <=> Sulfite + 3 NADPH + 3 H+ (R00858, EC 1.8.1.2). Catalysed by sulfite reductase (NADPH) flavoprotein alpha-component: BSS2_II0219; sulfite reductase (NADPH) hemoprotein beta-component: cysI (BSS2_I0178).

Reaction sequence 30:
1. Glycine + Lipoylprotein <=> [Protein]-S8-aminomethyldihydrolipoyllysine + CO2 (R03425, EC 1.4.4.2). Catalysed by glycine cleavage system P protein (glycine dehydrogenase): gcvP (BSS2_II0688).
2. [Protein]-S8-aminomethyldihydrolipoyllysine + Tetrahydrofolate <=> Dihydrolipoylprotein + 5,10-Methylenetetrahydrofolate + Ammonia (R04125, EC 2.1.2.10). Catalysed by glycine cleavage system T protein (aminomethyltransferase): gcvT (BSS2_II0690).
3. Dihydrolipoylprotein <=> Lipoylprotein. Dihydrolipoylprotein + NAD+ <=> Lipoylprotein + NADH + H+ (R03815, EC 1.8.1.4). Catalysed by dihydrolipoyl dehydrogenase: lpdA-1, lpdA-2, lpdA-3.
4. From the substrate of step 2: Glycine + Tetrahydrofolate <=> Ammonia + 5,10-Methylenetetrahydrofolate. Glycine + Tetrahydrofolate + NAD+ <=> 5,10-Methylenetetrahydrofolate + Ammonia + CO2 + NADH + H+ (R01221, EC 1.4.1.27). Catalysed by glycine cleavage system P protein (glycine dehydrogenase): gcvP; dihydrolipoyl dehydrogenase: lpdA-1, lpdA-2, lpdA-3; glycine cleavage system T protein (aminomethyltransferase): gcvT; glycine cleavage system H protein: gcvH (BSS2_II0689).

Reaction sequence 31:
1. 3-Methyl-2-oxobutanoic acid + Acetyl-CoA <=> alpha-Isopropylmalate. alpha-Isopropylmalate + CoA <=> Acetyl-CoA + 3-Methyl-2-oxobutanoic acid + H2O (R01213, EC 2.3.3.13). Catalysed by 2-isopropylmalate synthase: BSS2_I0661, leuA (BSS2_I1519).

Name of this pathway: Metabolic pathways - Brucella suis bv. 1
KEGG pathway bsf01100
